EMBL GEMs Klebsiella aerogenes KCTC 2190: Methionine Metabolism
Organism: Klebsiella aerogenes KCTC 2190
16 reactions and 20 genes.
The model file names no subsystems; reactions are grouped by the subsystem or pathway that their identifiers have in BiGG, VMH, KEGG or MetaCyc, so a group may be only a fragment of its pathway.

- L-Homoserine + Succinyl-CoA → CoA + O-Succinyl-L-homoserine in the cytosol. Homoserine O-succinyltransferase (EC 2.3.1.46), encoded by YP_004591853.1.
- L-Cysteine + O-Succinyl-L-homoserine → L-Cystathionine + H+ + Succinate in the cytosol. O-succinylhomoserine lyase (L-cysteine) (EC 2.5.1.48), encoded by YP_004591722.1.
- L-Cystathionine + H2O → 2-Oxobutanoate + L-Cysteine + Ammonium in the cytosol. Cystathionine g lyase (EC 4.4.1.1), encoded by YP_004593954.1.
- L-Cystathionine + H2O → L-Homocysteine + Ammonium + Pyruvate in the cytosol. Cystathionine b-lyase (EC 4.4.1.8), encoded by YP_004590910.1 or YP_004593792.1.
- S-Adenosyl-L-homocysteine + H2O ⇌ Adenosine + L-Homocysteine in the cytosol. Adenosylhomocysteinase (EC 3.3.1.1), encoded by YP_004594836.1.
- L-Homocysteine + L-Serine → L-Cystathionine + H2O in the cytosol. Cystathionine beta synthase (EC 4.2.1.22), encoded by YP_004593955.1.
- S-Adenosyl-L-methionine + L-Homocysteine → S-Adenosyl-L-homocysteine + H+ + L-Methionine in the cytosol. Homocysteine S-methyltransferase (EC 2.1.1.10), encoded by YP_004592649.1.
- S-Adenosyl-L-homocysteine + H2O → Adenine + S-Ribosyl-L-homocysteine in the cytosol. S-adenosylhomocysteine nucleosidase (EC 3.2.2.9), encoded by YP_004592512.1 or YP_004592513.1.
- S-Ribosyl-L-homocysteine → 4,5-dihydroxy-2,3-pentanedione + L-Homocysteine in the cytosol. S-ribosylhomocysteine cleavage enzyme (EC 4.4.1.21), encoded by YP_004590510.1.
- 4,5-dihydroxy-2,3-pentanedione → H2O + 4-hydroxy-5-methyl-3(2H)-furanone in the cytosol. 4,5-dihydroxy-2,3-pentanedione cyclization (spontaneous), spontaneous (no gene).
- L-Homocysteine + S-Methyl-L-methionine → H+ + 2 L-Methionine in the cytosol. Homocysteine Methyltransferase (EC 2.1.1.10), encoded by YP_004592649.1.
- ATP + H2O + L-Methionine → S-Adenosyl-L-methionine + Phosphate + Diphosphate in the cytosol. Methionine adenosyltransferase (EC 2.5.1.6), encoded by YP_004590832.1.
- 5-Methyltetrahydrofolate + L-Homocysteine → H+ + L-Methionine + 5,6,7,8-Tetrahydrofolate in the cytosol. Methionine synthase (EC 2.1.1.13), encoded by YP_004591798.1 or YP_004591858.1.
- 5-Methyltetrahydrofolate + L-Homocysteine → L-Methionine + 5,6,7,8-Tetrahydrofolate in the cytosol. METS (EC 2.1.1.13), encoded by YP_004591798.1 or YP_004591858.1.
- L-Methionine Sulfoxide + Reduced thioredoxin → H2O + L-Methionine + Oxidized thioredoxin in the cytosol. L-methionine-S-oxide reductase (EC 1.8.4.14), encoded by (YP_004590414.1 and YP_004591409.1) or (YP_004590414.1 and YP_004592104.1) or (YP_004591409.1 and YP_004591760.1) or (YP_004591760.1 and YP_004592104.1) or (YP_004592104.1 and YP_004592809.1).
- L-methionine-R-sulfoxide + Reduced thioredoxin → H2O + L-Methionine + Oxidized thioredoxin in the cytosol. L-methionine-R-sulfoxide reductase (EC 1.8.4.14), encoded by (YP_004590414.1 and YP_004594525.1) or (YP_004591760.1 and YP_004594525.1) or (YP_004592809.1 and YP_004594525.1).